Lipopolysaccharide biosynthesis in Selenomonas bovis (metagenomic species pangenome msp_0714c)
Subsystem of Gut microbiome atlas model msp_0714c, a genome-scale metabolic model of Selenomonas bovis (metagenomic species pangenome msp_0714c). It holds 10 reactions.
The model file names no subsystems; reactions are grouped by the subsystem or pathway that their identifiers have in BiGG, VMH, KEGG or MetaCyc, so a group may be only a fragment of its pathway.

1. 2-Dehydro-3-deoxy-D-octonate-8-phosphate (rxn02331), EC 2.5.1.55, 4.1.2.16
   H2O + Phosphoenolpyruvate + D-Arabinose5-phosphate → Phosphate + H+ + 3-Deoxy-D-manno-octulosonate8-phosphate  (cytosol)

2. CTP:3-deoxy-D-manno-octulosonate cytidylyltransferase (rxn02405), EC 2.7.7.38
   CTP + KDO → PPi + CMP-KDO  (cytosol)

3. 3-deoxy-D-manno-octulosonic acid transferase (rxn03182), EC 2.-.-.-
   CMP-KDO + Lipid IV(A) ⇌ CMP + KDO-lipid IV(A)  (cytosol)

4. 3-deoxy-D-manno-octulosonic acid transferase (rxn03439), EC 2.-.-.-
   CMP-KDO + KDO-lipid IV(A) ⇌ CMP + kdo2-lipid iva  (cytosol)

5. Endotoxin Synthesis (lauroyl transferase) (rxn06865), EC 2.3.1.-
   kdo2-lipid iva + Dodecanoyl-ACP → Lauroyl-KDO2-lipid IV(A) + ACP  (cytosol)

6. (R)-3-Hydroxytetradecanoly-[acyl-carrier-protein]:UDP-N-acetyl- (rxn06729), EC 2.3.1.129
   UDP-N-acetylglucosamine + HMA → UDP-3-O-(beta-hydroxymyristoyl)-N-acetylglucosamine + ACP  (cytosol)

7. UDP-3-O-acetylglucosamine deacetylase (rxn03146), EC 3.5.1.-
   H2O + UDP-3-O-(beta-hydroxymyristoyl)-N-acetylglucosamine → Acetate + UDP-3-O-(beta-hydroxymyristoyl)-D-glucosamine  (cytosol)

8. UDP-3-O-(3-hydroxymyristoyl)glucosamine acyltransferase (rxn06723), EC 2.3.1.-
   UDP-3-O-(beta-hydroxymyristoyl)-D-glucosamine + HMA → H+ + UDP-2,3-bis(3-hydroxytetradecanoyl)glucosamine + ACP  (cytosol)

9. UDP-2,3-bis(3-hydroxytetradecanoyl)-beta-D-glucosamine:2,3-bis-(3- (rxn03159), EC 2.4.1.182
   UDP-2,3-bis(3-hydroxytetradecanoyl)glucosamine + Lipid X ⇌ UDP + Lipid A disaccharide  (cytosol)

10. ATP:2,3,2',3'-tetrakis(3-hydroxytetradecanoyl)-D-glucosaminyl-beta- (rxn03181), EC 2.7.1.130
   ATP + Lipid A disaccharide → ADP + Lipid IV(A)  (cytosol)